Pathway: Metabolic pathways - Klebsiella pneumoniae CG43 (part 4 of 11)
KEGG pathway kpi01100
Organism: Klebsiella pneumoniae CG43 (Prokaryotes > Bacteria > Enterobacteria > Klebsiella)
The steps and any description are KEGG's general ones. This genome's genes are matched to them by orthology.

[Ubiquinone biosynthesis, O2-independent, prokaryotes, chorismate (+ polyprenyl-PP) => ubiquinol (module M00989, complete in this genome)]
Step 8: 5-Methoxy-2-methyl-3-(all-trans-polyprenyl)benzene-1,4-diol <=> 3-Demethylubiquinol. 5-Methoxy-2-methyl-3-(all-trans-polyprenyl)benzene-1,4-diol + Prephenate + Acceptor <=> 3-Demethylubiquinol + Phenylpyruvate + CO2 + Reduced acceptor (R13441, EC 1.97.1.15). Catalysed by 2-(all-trans-polyprenyl)phenol 6-hydroxylase (prephenate) UbiU: D364_18310; 2-(all-trans-polyprenyl)phenol 6-hydroxylase (prephenate) UbiV: D364_18315.
Step 9: 3-Demethylubiquinol <=> Ubiquinol. Reaction R12657 (D364_13455), as in step 9 of module M00117.

[PreQ1 biosynthesis, GTP => 7-Aminomethyl-7-deazaguanine (module M00988, complete in this genome)]
Step 1: GTP <=> Formamidopyrimidine nucleoside triphosphate. Reaction R00428 (D364_13195), as in step 1 of module M00126.
Step 2: Formamidopyrimidine nucleoside triphosphate <=> 2,5-Diaminopyrimidine nucleoside triphosphate. Reaction R05046 (D364_13195), as in step 2 of module M00126.
Step 3: 2,5-Diaminopyrimidine nucleoside triphosphate <=> 2,5-Diamino-6-(5'-triphosphoryl-3',4'-trihydroxy-2'-oxopentyl)-amino-4-oxopyrimidine. Reaction R05048 (D364_13195), as in step 3 of module M00126.
Step 4: 2,5-Diamino-6-(5'-triphosphoryl-3',4'-trihydroxy-2'-oxopentyl)-amino-4-oxopyrimidine <=> 7,8-Dihydroneopterin 3'-triphosphate. Reaction R04639 (D364_13195), as in step 4 of module M00126.
Step 5: 7,8-Dihydroneopterin 3'-triphosphate <=> 6-Carboxy-5,6,7,8-tetrahydropterin. 7,8-Dihydroneopterin 3'-triphosphate + H2O <=> 6-Carboxy-5,6,7,8-tetrahydropterin + Acetaldehyde + Triphosphate (R09959, EC 4.1.2.50). Catalysed by 6-pyruvoyltetrahydropterin/6-carboxytetrahydropterin synthase: D364_15905.
Step 6: 6-Carboxy-5,6,7,8-tetrahydropterin <=> 7-Carboxy-7-carbaguanine. 6-Carboxy-5,6,7,8-tetrahydropterin <=> 7-Carboxy-7-carbaguanine + Ammonia (R10002, EC 4.3.99.3). Catalysed by 7-carboxy-7-deazaguanine synthase: D364_15910.
Step 7: 7-Carboxy-7-carbaguanine <=> 7-Cyano-7-carbaguanine. 2 ATP + Ammonia + 7-Carboxy-7-carbaguanine <=> 2 AMP + 2 Diphosphate + 7-Cyano-7-carbaguanine (R09978, EC 6.3.4.20). Catalysed by 7-cyano-7-deazaguanine synthase: D364_02075.
Step 8: 7-Cyano-7-carbaguanine <=> 7-Aminomethyl-7-carbaguanine. 7-Aminomethyl-7-carbaguanine + 2 NADP+ <=> 7-Cyano-7-carbaguanine + 2 NADPH + 2 H+ (R07605, EC 1.7.1.13). Catalysed by 7-cyano-7-deazaguanine reductase: queF (D364_15990).

[Shikimate pathway, phosphoenolpyruvate + erythrose-4P => chorismate (module M00022, complete in this genome)]
Step 1: Phosphoenolpyruvate + D-Erythrose 4-phosphate <=> 2-Dehydro-3-deoxy-D-arabino-heptonate 7-phosphate. Phosphoenolpyruvate + D-Erythrose 4-phosphate + H2O <=> 2-Dehydro-3-deoxy-D-arabino-heptonate 7-phosphate + Orthophosphate (R01826, EC 2.5.1.54). Catalysed by 3-deoxy-7-phosphoheptulonate synthase: D364_03970, D364_11080, D364_15005.
Step 2: 2-Dehydro-3-deoxy-D-arabino-heptonate 7-phosphate <=> 3-Dehydroquinate. 2-Dehydro-3-deoxy-D-arabino-heptonate 7-phosphate <=> 3-Dehydroquinate + Orthophosphate (R03083, EC 4.2.3.4). Catalysed by 3-dehydroquinate synthase: aroB (D364_19240).
Step 3: 3-Dehydroquinate <=> 3-Dehydroshikimate. 3-Dehydroquinate <=> 3-Dehydroshikimate + H2O (R03084, EC 4.2.1.10). Catalysed by 3-dehydroquinate dehydratase I: D364_00315; 3-dehydroquinate dehydratase II: D364_18750.
Step 4: 3-Dehydroshikimate <=> Shikimate. Shikimate + NADP+ <=> 3-Dehydroshikimate + NADPH + H+ (R02413, EC 1.1.1.25). Catalysed by shikimate dehydrogenase: D364_18845, D364_22415.
Step 5: Shikimate <=> Shikimate 3-phosphate. ATP + Shikimate <=> ADP + Shikimate 3-phosphate (R02412, EC 2.7.1.71). Catalysed by shikimate kinase: aroL (D364_01690), aroK (D364_19245).
Step 6: Shikimate 3-phosphate <=> 5-O-(1-Carboxyvinyl)-3-phosphoshikimate. Phosphoenolpyruvate + Shikimate 3-phosphate <=> Orthophosphate + 5-O-(1-Carboxyvinyl)-3-phosphoshikimate (R03460, EC 2.5.1.19). Catalysed by 3-phosphoshikimate 1-carboxyvinyltransferase: D364_04905.
Step 7: 5-O-(1-Carboxyvinyl)-3-phosphoshikimate <=> Chorismate. 5-O-(1-Carboxyvinyl)-3-phosphoshikimate <=> Chorismate + Orthophosphate (R01714, EC 4.2.3.5). Catalysed by chorismate synthase: D364_13850.

[NAD biosynthesis, aspartate => quinolinate => NAD (module M00115, complete in this genome)]
Step 1: L-Aspartate <=> Iminoaspartate. L-Aspartate + Oxygen <=> Iminoaspartate + Hydrogen peroxide (R00481, EC 1.4.3.16). Catalysed by L-aspartate oxidase: D364_14885. Alternatively: L-Aspartate + NAD+ <=> Iminoaspartate + NADH + H+ (R07410, EC 1.4.1.21). Catalysed by aspartate dehydrogenase: D364_17305. Alternatively: L-Aspartate + NADP+ <=> Iminoaspartate + NADPH + H+ (R07407, EC 1.4.1.21). Catalysed by aspartate dehydrogenase: D364_17305.
Step 2: Iminoaspartate <=> Quinolinate. Quinolinate + 2 H2O + Orthophosphate <=> Iminoaspartate + Glycerone phosphate (R04292, EC 2.5.1.72). Catalysed by quinolinate synthase: D364_03950.
Step 3: Quinolinate <=> Nicotinate D-ribonucleotide. Nicotinate D-ribonucleotide + Diphosphate + CO2 <=> Quinolinate + 5-Phospho-alpha-D-ribose 1-diphosphate (R03348, EC 2.4.2.19). Catalysed by nicotinate-nucleotide pyrophosphorylase (carboxylating): D364_00515.
Step 4: Nicotinate D-ribonucleotide <=> Deamino-NAD+. ATP + Nicotinate D-ribonucleotide <=> Diphosphate + Deamino-NAD+ (R03005, EC 2.7.7.1, 2.7.7.18). Catalysed by nicotinate-nucleotide adenylyltransferase: D364_03520; HTH-type transcriptional regulator, transcriptional repressor of NAD biosynthesis genes: D364_24720.
Step 5: Deamino-NAD+ <=> NAD+. ATP + Deamino-NAD+ + Ammonia <=> AMP + Diphosphate + NAD+ (R00189, EC 6.3.1.5). Catalysed by NAD+ synthase: nadE (D364_06365).

[Pyridoxal phosphate biosynthesis, erythrose-4P => pyridoxal-P (module M00124, complete in this genome)]
Step 1: D-Erythrose 4-phosphate <=> 4-Phospho-D-erythronate. D-Erythrose 4-phosphate + NAD+ + H2O <=> 4-Phospho-D-erythronate + NADH + H+ (R01825, EC 1.2.1.72). Catalysed by D-erythrose 4-phosphate dehydrogenase: gapA (D364_17275).
Step 2: 4-Phospho-D-erythronate <=> 2-Oxo-3-hydroxy-4-phosphobutanoate. 4-Phospho-D-erythronate + NAD+ <=> 2-Oxo-3-hydroxy-4-phosphobutanoate + NADH + H+ (R04210, EC 1.1.1.290). Catalysed by erythronate-4-phosphate dehydrogenase: D364_13805.
Step 3: 2-Oxo-3-hydroxy-4-phosphobutanoate <=> O-Phospho-4-hydroxy-L-threonine. O-Phospho-4-hydroxy-L-threonine + 2-Oxoglutarate <=> 2-Oxo-3-hydroxy-4-phosphobutanoate + L-Glutamate (R05085, EC 2.6.1.52). Catalysed by phosphoserine aminotransferase: D364_04900.
Step 4: O-Phospho-4-hydroxy-L-threonine <=> 2-Amino-3-oxo-4-phosphonooxybutyrate. O-Phospho-4-hydroxy-L-threonine + NAD+ <=> 2-Amino-3-oxo-4-phosphonooxybutyrate + NADH + H+ (R05681, EC 1.1.1.262). Catalysed by 4-hydroxythreonine-4-phosphate dehydrogenase: pdxA (D364_00190).
Step 5: 2-Amino-3-oxo-4-phosphonooxybutyrate <=> 3-Amino-2-oxopropyl phosphate. 2-Amino-3-oxo-4-phosphonooxybutyrate <=> 3-Amino-2-oxopropyl phosphate + CO2 (R07406, EC 1.1.1.262). Catalysed by 4-hydroxythreonine-4-phosphate dehydrogenase: pdxA.
Step 6: 3-Amino-2-oxopropyl phosphate <=> Pyridoxine phosphate. 3-Amino-2-oxopropyl phosphate + 1-Deoxy-D-xylulose 5-phosphate <=> Pyridoxine phosphate + Orthophosphate + 2 H2O (R05838, EC 2.6.99.2). Catalysed by pyridoxine 5-phosphate synthase: D364_14835.
Step 7: Pyridoxine phosphate <=> Pyridoxal phosphate. Pyridoxine phosphate + Oxygen <=> Hydrogen peroxide + Pyridoxal phosphate (R00278, EC 1.4.3.5). Catalysed by pyridoxamine 5'-phosphate oxidase: D364_10150.

[Trans-cinnamate degradation, trans-cinnamate => acetyl-CoA (module M00545, complete in this genome)]
Step 1: trans-Cinnamate <=> cis-3-(3-Carboxyethenyl)-3,5-cyclohexadiene-1,2-diol. trans-Cinnamate + Oxygen + NADH + H+ <=> cis-3-(3-Carboxyethenyl)-3,5-cyclohexadiene-1,2-diol + NAD+ (R06783, EC 1.14.12.19). Catalysed by 3-phenylpropionate/trans-cinnamate dioxygenase ferredoxin reductase component: D364_17330.
Step 2: cis-3-(3-Carboxyethenyl)-3,5-cyclohexadiene-1,2-diol <=> trans-2,3-Dihydroxycinnamate. Reaction R06785. No gene is listed for this step.
Step 3: From the substrate of step 1: trans-Cinnamate <=> trans-3-Hydroxycinnamate. Reaction R06781. No gene is listed for this step.
Step 4: trans-3-Hydroxycinnamate <=> trans-2,3-Dihydroxycinnamate. trans-3-Hydroxycinnamate + Oxygen + NADH + H+ <=> trans-2,3-Dihydroxycinnamate + H2O + NAD+ (R06787, EC 1.14.13.127). Catalysed by 3-(3-hydroxy-phenyl)propionate hydroxylase: mhpA (D364_10875).
Step 5: trans-2,3-Dihydroxycinnamate <=> 2-Hydroxy-6-ketononatrienedioate. trans-2,3-Dihydroxycinnamate + Oxygen <=> 2-Hydroxy-6-ketononatrienedioate (R06788, EC 1.13.11.16). Catalysed by 2,3-dihydroxyphenylpropionate 1,2-dioxygenase: mhpB (D364_10870).
Step 6: 2-Hydroxy-6-ketononatrienedioate <=> 2-Hydroxy-2,4-pentadienoate. 2-Hydroxy-6-ketononatrienedioate + H2O <=> 2-Hydroxy-2,4-pentadienoate + Fumarate (R06789, EC 3.7.1.14). Catalysed by 2-hydroxy-6-oxonona-2,4-dienedioate hydrolase: D364_10865.
Step 7: 2-Hydroxy-2,4-pentadienoate <=> 4-Hydroxy-2-oxopentanoate. 2-Hydroxy-2,4-pentadienoate + H2O <=> 4-Hydroxy-2-oxopentanoate (R02601, EC 4.2.1.80). Catalysed by 2-keto-4-pentenoate hydratase: D364_10860.
Step 8: 4-Hydroxy-2-oxopentanoate <=> Acetaldehyde. Acetaldehyde + Pyruvate <=> 4-Hydroxy-2-oxopentanoate (R00750, EC 4.1.3.39). Catalysed by 4-hydroxy 2-oxovalerate aldolase: D364_10850.
Step 9: Acetaldehyde <=> Acetyl-CoA. Acetaldehyde + CoA + NAD+ <=> Acetyl-CoA + NADH + H+ (R00228, EC 1.2.1.10). Catalysed by aldehyde dehydrogenase: D364_14210; acetaldehyde dehydrogenase / alcohol dehydrogenase: D364_11255; acetaldehyde dehydrogenase: D364_10855.

[Lysine degradation, bacteria, L-lysine => succinate (module M00956, complete in this genome)]
Step 1: L-Lysine <=> Cadaverine. L-Lysine <=> Cadaverine + CO2 (R00462, EC 4.1.1.18). Catalysed by lysine decarboxylase: D364_00960, D364_02570.
Step 2: Cadaverine <=> 5-Aminopentanal. Cadaverine + 2-Oxoglutarate <=> 5-Aminopentanal + L-Glutamate (R12214, EC 2.6.1.82). Catalysed by putrescine aminotransferase: D364_18040.
Step 3: 5-Aminopentanal <=> 5-Aminopentanoate. 5-Aminopentanal + NAD+ + H2O <=> 5-Aminopentanoate + NADH + H+ (R12215, EC 1.2.1.19). Catalysed by aminobutyraldehyde dehydrogenase: D364_09875.
Step 4: 5-Aminopentanoate <=> 5-Oxopentanoate. 5-Aminopentanoate + 2-Oxoglutarate <=> 5-Oxopentanoate + L-Glutamate (R02274, EC 2.6.1.48). Catalysed by 4-aminobutyrate aminotransferase / (S)-3-amino-2-methylpropionate transaminase / 5-aminovalerate transaminase: D364_01245.
Step 5: 5-Oxopentanoate <=> Glutarate. 5-Oxopentanoate + NAD+ + H2O <=> Glutarate + NADH + H+ (R02401, EC 1.2.1.20). Catalysed by succinate-semialdehyde dehydrogenase / glutarate-semialdehyde dehydrogenase: gabD (D364_01250), gabD (D364_05265), D364_24325.
Step 6: Glutarate + 2-Oxoglutarate <=> (S)-2-Hydroxyglutarate + Succinate. Glutarate + 2-Oxoglutarate + Oxygen <=> (S)-2-Hydroxyglutarate + Succinate + CO2 (R12216, EC 1.14.11.64). Catalysed by glutarate dioxygenase: D364_01260.
Step 7: (S)-2-Hydroxyglutarate <=> 2-Oxoglutarate. (S)-2-Hydroxyglutarate + Quinone <=> 2-Oxoglutarate + Hydroquinone (R12217, EC 1.1.5.13). Catalysed by (S)-2-hydroxyglutarate dehydrogenase: D364_01255.

[UDP-MurNAc biosynthesis, Fru-6P => UDP-MurNAc (module M00995, complete in this genome)]
Step 1: D-Fructose 6-phosphate <=> D-Glucosamine 6-phosphate. L-Glutamine + D-Fructose 6-phosphate <=> L-Glutamate + D-Glucosamine 6-phosphate (R00768, EC 2.6.1.16). Catalysed by glutamine---fructose-6-phosphate transaminase (isomerizing): D364_21095.
Step 2: D-Glucosamine 6-phosphate <=> alpha-D-Glucosamine 1-phosphate. alpha-D-Glucosamine 1-phosphate <=> D-Glucosamine 6-phosphate (R02060, EC 5.4.2.10). Catalysed by phosphoglucosamine mutase: glmM (D364_18410).
Step 3: alpha-D-Glucosamine 1-phosphate <=> N-Acetyl-alpha-D-glucosamine 1-phosphate. Acetyl-CoA + alpha-D-Glucosamine 1-phosphate <=> CoA + N-Acetyl-alpha-D-glucosamine 1-phosphate (R05332, EC 2.3.1.157). Catalysed by bifunctional UDP-N-acetylglucosamine pyrophosphorylase / glucosamine-1-phosphate N-acetyltransferase: glmU (D364_21100).
Step 4: N-Acetyl-alpha-D-glucosamine 1-phosphate <=> UDP-N-acetyl-alpha-D-glucosamine. UTP + N-Acetyl-alpha-D-glucosamine 1-phosphate <=> Diphosphate + UDP-N-acetyl-alpha-D-glucosamine (R00416, EC 2.7.7.23). Catalysed by bifunctional UDP-N-acetylglucosamine pyrophosphorylase / glucosamine-1-phosphate N-acetyltransferase: glmU.
Step 5: UDP-N-acetyl-alpha-D-glucosamine <=> UDP-N-acetyl-3-(1-carboxyvinyl)-D-glucosamine. Phosphoenolpyruvate + UDP-N-acetyl-alpha-D-glucosamine <=> UDP-N-acetyl-3-(1-carboxyvinyl)-D-glucosamine + Orthophosphate (R00660, EC 2.5.1.7). Catalysed by UDP-N-acetylglucosamine 1-carboxyvinyltransferase: D364_18475.
Step 6: UDP-N-acetyl-3-(1-carboxyvinyl)-D-glucosamine <=> UDP-N-acetylmuramate. UDP-N-acetylmuramate + NAD+ <=> UDP-N-acetyl-3-(1-carboxyvinyl)-D-glucosamine + NADH + H+ (R03191, EC 1.3.1.98). Catalysed by UDP-N-acetylmuramate dehydrogenase: murB (D364_22160). Alternatively: UDP-N-acetylmuramate + NADP+ <=> UDP-N-acetyl-3-(1-carboxyvinyl)-D-glucosamine + NADPH + H+ (R03192, EC 1.3.1.98). Catalysed by UDP-N-acetylmuramate dehydrogenase: murB.

[Tryptophan biosynthesis, chorismate => tryptophan (module M00023, complete in this genome)]
Step 1: Chorismate <=> Anthranilate. Chorismate + Ammonia <=> Anthranilate + Pyruvate + H2O (R00985, EC 4.1.3.27). Catalysed by anthranilate synthase component I: D364_06540; anthranilate synthase/phosphoribosyltransferase: D364_06535. Alternatively: Chorismate + L-Glutamine <=> Anthranilate + Pyruvate + L-Glutamate (R00986, EC 4.1.3.27). Catalysed by anthranilate synthase component I: D364_06540; anthranilate synthase/phosphoribosyltransferase: D364_06535.
Step 2: Anthranilate <=> N-(5-Phospho-D-ribosyl)anthranilate. N-(5-Phospho-D-ribosyl)anthranilate + Diphosphate <=> Anthranilate + 5-Phospho-alpha-D-ribose 1-diphosphate (R01073, EC 2.4.2.18). Catalysed by anthranilate synthase/phosphoribosyltransferase: D364_06535.
Step 3: N-(5-Phospho-D-ribosyl)anthranilate <=> 1-(2-Carboxyphenylamino)-1-deoxy-D-ribulose 5-phosphate (R03509, EC 5.3.1.24). Catalysed by indole-3-glycerol phosphate synthase / phosphoribosylanthranilate isomerase: D364_06530.
Step 4: 1-(2-Carboxyphenylamino)-1-deoxy-D-ribulose 5-phosphate <=> Indoleglycerol phosphate. 1-(2-Carboxyphenylamino)-1-deoxy-D-ribulose 5-phosphate <=> Indoleglycerol phosphate + CO2 + H2O (R03508, EC 4.1.1.48). Catalysed by indole-3-glycerol phosphate synthase / phosphoribosylanthranilate isomerase: D364_06530.
Step 5: Indoleglycerol phosphate <=> L-Tryptophan. L-Serine + Indoleglycerol phosphate <=> L-Tryptophan + D-Glyceraldehyde 3-phosphate + H2O (R02722, EC 4.2.1.20). Catalysed by tryptophan synthase alpha chain: D364_06520; tryptophan synthase beta chain: D364_06525.

[De novo pyrimidine biosynthesis, glutamine (+ PRPP) => UMP (module M00051, complete in this genome)]
Step 1: L-Glutamine <=> Carbamoyl phosphate. 2 ATP + L-Glutamine + HCO3- + H2O <=> 2 ADP + Orthophosphate + L-Glutamate + Carbamoyl phosphate (R00575, EC 6.3.5.5). Catalysed by carbamoyl-phosphate synthase large subunit: carB (D364_00150); carbamoyl-phosphate synthase small subunit: D364_00145.
Step 2: Carbamoyl phosphate <=> N-Carbamoyl-L-aspartate. Carbamoyl phosphate + L-Aspartate <=> Orthophosphate + N-Carbamoyl-L-aspartate (R01397, EC 2.1.3.2). Catalysed by aspartate carbamoyltransferase catalytic subunit: D364_23680; aspartate carbamoyltransferase regulatory subunit: D364_23675.
Step 3: N-Carbamoyl-L-aspartate <=> (S)-Dihydroorotate. (S)-Dihydroorotate + H2O <=> N-Carbamoyl-L-aspartate (R01993, EC 3.5.2.3). Catalysed by dihydroorotase: D364_05580, D364_23585.
Step 4: (S)-Dihydroorotate <=> Orotate. (S)-Dihydroorotate + Quinone <=> Orotate + Hydroquinone (R01868, EC 1.3.5.2). Catalysed by dihydroorotate dehydrogenase: D364_05075.
Step 5: Orotate + 5-Phospho-alpha-D-ribose 1-diphosphate <=> Orotidine 5'-phosphate. Orotidine 5'-phosphate + Diphosphate <=> Orotate + 5-Phospho-alpha-D-ribose 1-diphosphate (R01870, EC 2.4.2.10). Catalysed by orotate phosphoribosyltransferase: pyrE (D364_20360).
Step 6: Orotidine 5'-phosphate <=> UMP. Orotidine 5'-phosphate <=> UMP + CO2 (R00965, EC 4.1.1.23). Catalysed by orotidine-5'-phosphate decarboxylase: D364_06640.

[Glyoxylate cycle (module M00012, complete in this genome)]
Step 1: Acetyl-CoA + Oxaloacetate <=> Citrate. Reaction R00351 (gltA), as in step 1 of module M00009.
Step 2: Citrate <=> cis-Aconitate. Reaction R01325 (D364_06615, D364_00580), as in step 2 of module M00009.
Step 3: cis-Aconitate <=> Isocitrate. Reaction R01900 (D364_06615, D364_00580), as in step 2 of module M00009.
Step 4: Isocitrate <=> Glyoxylate. Isocitrate <=> Succinate + Glyoxylate (R00479, EC 4.1.3.1). Catalysed by isocitrate/methylisocitrate lyase: D364_22390.
Step 5: Acetyl-CoA + Glyoxylate <=> (S)-Malate. (S)-Malate + CoA <=> Acetyl-CoA + H2O + Glyoxylate (R00472, EC 2.3.3.9). Catalysed by malate synthase: D364_22385.
Step 6: (S)-Malate <=> Oxaloacetate. Reaction R00342 (D364_18655), as in step 10 of module M00009.

[Und-P-alpha-L-Ara4N biosynthesis, UDP-Glc => UDP-L-Ara4FN => Und-P-alpha-L-Ara4N (module M00761, complete in this genome)]
Step 1: UDP-glucose <=> UDP-glucuronate. UDP-glucose + H2O + 2 NAD+ <=> UDP-glucuronate + 2 NADH + 2 H+ (R00286, EC 1.1.1.22). Catalysed by UDPglucose 6-dehydrogenase: D364_12730.
Step 2: UDP-glucuronate <=> UDP-L-Ara4O. UDP-glucuronate + NAD+ <=> UDP-L-Ara4O + CO2 + NADH + H+ (R07658, EC 1.1.1.305). Catalysed by UDP-4-amino-4-deoxy-L-arabinose formyltransferase / UDP-glucuronic acid dehydrogenase (UDP-4-keto-hexauronic acid decarboxylating): D364_19670.
Step 3: UDP-L-Ara4O <=> UDP-L-Ara4N. UDP-L-Ara4O + L-Glutamate <=> UDP-L-Ara4N + 2-Oxoglutarate (R07659, EC 2.6.1.87). Catalysed by UDP-4-amino-4-deoxy-L-arabinose-oxoglutarate aminotransferase: D364_19680.
Step 4: UDP-L-Ara4N <=> UDP-L-Ara4FN. 10-Formyltetrahydrofolate + UDP-L-Ara4N <=> Tetrahydrofolate + UDP-L-Ara4FN (R07660, EC 2.1.2.13). Catalysed by UDP-4-amino-4-deoxy-L-arabinose formyltransferase / UDP-glucuronic acid dehydrogenase (UDP-4-keto-hexauronic acid decarboxylating): D364_19670.
Step 5: UDP-L-Ara4FN <=> Undecaprenyl phosphate alpha-L-Ara4FN. UDP-L-Ara4FN + di-trans,poly-cis-Undecaprenyl phosphate <=> Undecaprenyl phosphate alpha-L-Ara4FN + UDP (R07661, EC 2.4.2.53). Catalysed by undecaprenyl-phosphate 4-deoxy-4-formamido-L-arabinose transferase: D364_19675.
Step 6: Undecaprenyl phosphate alpha-L-Ara4FN <=> Undecaprenyl phosphate alpha-L-Ara4N. Undecaprenyl phosphate alpha-L-Ara4FN + H2O <=> Undecaprenyl phosphate alpha-L-Ara4N + Formate (R07662, EC 3.5.1.-). Catalysed by undecaprenyl phosphate-alpha-L-ara4FN deformylase: D364_19665.

[Pyrimidine deoxyribonucleotide biosynthesis, UDP => dTTP (module M00938, complete in this genome)]
Step 1: UDP <=> dUDP. Reaction R02018 (D364_13460, D364_15330, D364_13465, D364_15335), as in step 7 of module M00053.
Step 2: dUDP <=> dUTP. Reaction R02331 (D364_14630), as in step 8 of module M00053.
Step 3: dUTP <=> dUMP. dUTP + H2O <=> dUMP + Diphosphate (R02100, EC 3.6.1.23). Catalysed by dUTP diphosphatase: D364_20350.
Step 4: dUMP <=> dTMP. dUMP + 5,10-Methylenetetrahydrofolate <=> Dihydrofolate + dTMP (R02101, EC 2.1.1.45). Catalysed by thymidylate synthase: D364_16425.
Step 5: dTMP <=> dTDP. ATP + dTMP <=> ADP + dTDP (R02094, EC 2.7.4.9). Catalysed by dTMP kinase: D364_05690.
Step 6: dTDP <=> dTTP. ATP + dTDP <=> ADP + dTTP (R02093, EC 2.7.4.6). Catalysed by nucleoside-diphosphate kinase: D364_14630.

[Ornithine biosynthesis, glutamate => ornithine (module M00028, complete in this genome)]
Step 1: L-Glutamate <=> N-Acetyl-L-glutamate. Acetyl-CoA + L-Glutamate <=> CoA + N-Acetyl-L-glutamate (R00259, EC 2.3.1.1). Catalysed by amino-acid N-acetyltransferase: D364_16375.
Step 2: N-Acetyl-L-glutamate <=> N-Acetyl-L-glutamate 5-phosphate. ATP + N-Acetyl-L-glutamate <=> ADP + N-Acetyl-L-glutamate 5-phosphate (R02649, EC 2.7.2.8). Catalysed by acetylglutamate kinase: D364_21645.
Step 3: N-Acetyl-L-glutamate 5-phosphate <=> N-Acetyl-L-glutamate 5-semialdehyde. N-Acetyl-L-glutamate 5-semialdehyde + Orthophosphate + NADP+ <=> N-Acetyl-L-glutamate 5-phosphate + NADPH + H+ (R03443, EC 1.2.1.38). Catalysed by N-acetyl-gamma-glutamyl-phosphate reductase: D364_21640.
Step 4: N-Acetyl-L-glutamate 5-semialdehyde <=> N-Acetylornithine. N-Acetylornithine + 2-Oxoglutarate <=> N-Acetyl-L-glutamate 5-semialdehyde + L-Glutamate (R02283, EC 2.6.1.11). Catalysed by acetylornithine/N-succinyldiaminopimelate aminotransferase: argD.
Step 5: N-Acetylornithine <=> L-Ornithine. N-Acetylornithine + H2O <=> Acetate + L-Ornithine (R00669, EC 3.5.1.16). Catalysed by acetylornithine deacetylase: D364_21635.

[Guanine ribonucleotide biosynthesis, IMP => GDP,GTP (module M00050, complete in this genome)]
Step 1: IMP <=> Xanthosine 5'-phosphate. IMP + NAD+ + H2O <=> Xanthosine 5'-phosphate + NADH + H+ (R01130, EC 1.1.1.205). Catalysed by IMP dehydrogenase: D364_14445.
Step 2: Xanthosine 5'-phosphate <=> GMP. ATP + Xanthosine 5'-phosphate + Ammonia <=> AMP + Diphosphate + GMP (R01230, EC 6.3.5.2). Catalysed by GMP synthase (glutamine-hydrolysing): D364_09130, D364_09315, guaA (D364_14440). Alternatively: ATP + Xanthosine 5'-phosphate + L-Glutamine + H2O <=> AMP + Diphosphate + GMP + L-Glutamate (R01231, EC 6.3.5.2). Catalysed by GMP synthase (glutamine-hydrolysing): D364_09130, D364_09315, guaA.
Step 3: GMP <=> GDP. ATP + GMP <=> ADP + GDP (R00332, EC 2.7.4.8). Catalysed by guanylate kinase: gmk (D364_20420).
Step 4: GDP <=> GTP. ATP + GDP <=> ADP + GTP (R00330, EC 2.7.4.6). Catalysed by nucleoside-diphosphate kinase: D364_14630.

[Pyrimidine ribonucleotide biosynthesis, UMP => UDP/UTP,CDP/CTP (module M00052, complete in this genome)]
Step 1: UMP <=> UDP. ATP + UMP <=> ADP + UDP (R00158, EC 2.7.4.22). Catalysed by uridylate kinase: D364_00885.
Step 2: UDP <=> UTP. ATP + UDP <=> ADP + UTP (R00156, EC 2.7.4.6). Catalysed by nucleoside-diphosphate kinase: D364_14630.
Step 3: UTP <=> CTP. ATP + UTP + Ammonia <=> ADP + Orthophosphate + CTP (R00571, EC 6.3.4.2). Catalysed by CTP synthase: pyrG (D364_15925). Alternatively: ATP + UTP + L-Glutamine + H2O <=> ADP + Orthophosphate + CTP + L-Glutamate (R00573, EC 6.3.4.2). Catalysed by CTP synthase: pyrG.
Step 4: CTP <=> CDP. ATP + CDP <=> ADP + CTP (R00570, EC 2.7.4.6). Catalysed by nucleoside-diphosphate kinase: D364_14630.

[GABA biosynthesis, prokaryotes, putrescine => GABA (module M00136, complete in this genome)]
Step 1: Putrescine <=> gamma-L-Glutamylputrescine. ATP + L-Glutamate + Putrescine <=> ADP + Orthophosphate + gamma-L-Glutamylputrescine (R07414, EC 6.3.1.11). Catalysed by gamma-glutamylputrescine synthase: D364_05310.
Step 2: gamma-L-Glutamylputrescine <=> gamma-Glutamyl-gamma-aminobutyraldehyde. gamma-L-Glutamylputrescine + H2O + Oxygen <=> gamma-Glutamyl-gamma-aminobutyraldehyde + Ammonia + Hydrogen peroxide (R07415, EC 1.4.3.-). Catalysed by gamma-glutamylputrescine oxidase: D364_02785, D364_05290.
Step 3: gamma-Glutamyl-gamma-aminobutyraldehyde <=> 4-(L-gamma-Glutamylamino)butanoate. gamma-Glutamyl-gamma-aminobutyraldehyde + NAD+ + H2O <=> 4-(L-gamma-Glutamylamino)butanoate + NADH + H+ (R07417, EC 1.2.1.99). Catalysed by 4-(gamma-glutamylamino)butanal dehydrogenase: D364_05295. Alternatively: gamma-Glutamyl-gamma-aminobutyraldehyde + NADP+ + H2O <=> 4-(L-gamma-Glutamylamino)butanoate + NADPH + H+ (R07418, EC 1.2.1.99). Catalysed by 4-(gamma-glutamylamino)butanal dehydrogenase: D364_05295.
Step 4: 4-(L-gamma-Glutamylamino)butanoate <=> 4-Aminobutanoate. 4-(L-gamma-Glutamylamino)butanoate + H2O <=> 4-Aminobutanoate + L-Glutamate (R07419, EC 3.5.1.94). Catalysed by gamma-glutamyl-gamma-aminobutyrate hydrolase: puuD (D364_05305).

[Glucuronate degradation, glucuronate => pyruvate + glyceraldehyde-3P (module M00061, complete in this genome)]
Step 1: D-Glucuronate <=> D-Fructuronate (R01482, EC 5.3.1.12). Catalysed by glucuronate isomerase: D364_18135.
Step 2: D-Fructuronate <=> D-Mannonate. D-Mannonate + NAD+ <=> D-Fructuronate + NADH + H+ (R02454, EC 1.1.1.57). Catalysed by fructuronate reductase: D364_08060.
Step 3: D-Mannonate <=> 2-Dehydro-3-deoxy-D-gluconate. D-Mannonate <=> 2-Dehydro-3-deoxy-D-gluconate + H2O (R05606, EC 4.2.1.8). Catalysed by mannonate dehydratase: D364_13270, D364_18580.
Step 4: 2-Dehydro-3-deoxy-D-gluconate <=> 2-Dehydro-3-deoxy-6-phospho-D-gluconate. ATP + 2-Dehydro-3-deoxy-D-gluconate <=> ADP + 2-Dehydro-3-deoxy-6-phospho-D-gluconate (R01541, EC 2.7.1.45). Catalysed by 2-dehydro-3-deoxygluconokinase: D364_19825, D364_20005.
Step 5: 2-Dehydro-3-deoxy-6-phospho-D-gluconate <=> Pyruvate + D-Glyceraldehyde 3-phosphate. 2-Dehydro-3-deoxy-6-phospho-D-gluconate <=> D-Glyceraldehyde 3-phosphate + Pyruvate (R05605, EC 4.1.2.14). Catalysed by 2-dehydro-3-deoxyphosphogluconate aldolase / (4S)-4-hydroxy-2-oxoglutarate aldolase: D364_12025.

[ADP-LDmanHep biosynthesis, sedoheptulose-7P => ADP-LDmanHep (module M00064, complete in this genome)]
Step 1: Sedoheptulose 7-phosphate <=> D-glycero-beta-D-manno-Heptose 7-phosphate (R05645, EC 5.3.1.28). Catalysed by D-sedoheptulose 7-phosphate isomerase: gmhA (D364_01150).
Step 2: D-glycero-beta-D-manno-Heptose 7-phosphate <=> D-glycero-beta-D-manno-Heptose 1,7-bisphosphate. ATP + D-glycero-beta-D-manno-Heptose 7-phosphate <=> ADP + D-glycero-beta-D-manno-Heptose 1,7-bisphosphate (R05646, EC 2.7.1.167). Catalysed by D-beta-D-heptose 7-phosphate kinase / D-beta-D-heptose 1-phosphate adenosyltransferase: D364_17800.
Step 3: D-glycero-beta-D-manno-Heptose 1,7-bisphosphate <=> D-glycero-beta-D-manno-Heptose 1-phosphate. D-glycero-beta-D-manno-Heptose 1,7-bisphosphate + H2O <=> D-glycero-beta-D-manno-Heptose 1-phosphate + Orthophosphate (R05647, EC 3.1.3.82). Catalysed by D-glycero-D-manno-heptose 1,7-bisphosphate phosphatase: D364_01035.
Step 4: D-glycero-beta-D-manno-Heptose 1-phosphate <=> ADP-D-glycero-beta-D-manno-heptose. ATP + D-glycero-beta-D-manno-Heptose 1-phosphate <=> Diphosphate + ADP-D-glycero-beta-D-manno-heptose (R05644, EC 2.7.7.70). Catalysed by D-beta-D-heptose 7-phosphate kinase / D-beta-D-heptose 1-phosphate adenosyltransferase: D364_17800.
Step 5: ADP-D-glycero-beta-D-manno-heptose <=> ADP-L-glycero-beta-D-manno-heptose (R05176, EC 5.1.3.20). Catalysed by ADP-L-glycero-D-manno-heptose 6-epimerase: rfaD (D364_20255).

[Pantothenate biosynthesis, valine/L-aspartate => pantothenate (module M00119, complete in this genome)]
Step 1: L-Valine <=> 3-Methyl-2-oxobutanoic acid. Reaction R01214 (D364_21750), as in step 5 of module M00019.
Step 2: 3-Methyl-2-oxobutanoic acid <=> 2-Dehydropantoate. 5,10-Methylenetetrahydrofolate + 3-Methyl-2-oxobutanoic acid + H2O <=> Tetrahydrofolate + 2-Dehydropantoate (R01226, EC 2.1.2.11). Catalysed by 3-methyl-2-oxobutanoate hydroxymethyltransferase: panB (D364_00665).
Step 3: 2-Dehydropantoate <=> (R)-Pantoate. (R)-Pantoate + NADP+ <=> 2-Dehydropantoate + NADPH + H+ (R02472, EC 1.1.1.169). Catalysed by 2-dehydropantoate 2-reductase: D364_01930, D364_07175.
Step 4: New starting compound: L-Aspartate <=> beta-Alanine. L-Aspartate <=> beta-Alanine + CO2 (R00489, EC 4.1.1.11). Catalysed by aspartate 1-decarboxylase: D364_00655.
Step 5: (R)-Pantoate + beta-Alanine <=> Pantothenate. ATP + (R)-Pantoate + beta-Alanine <=> AMP + Diphosphate + Pantothenate (R02473, EC 6.3.2.1). Catalysed by pantoate--beta-alanine ligase: panC (D364_00660).

[Coenzyme A biosynthesis, pantothenate => CoA (module M00120, complete in this genome)]
Step 1: Pantothenate <=> D-4'-Phosphopantothenate. ATP + Pantothenate <=> ADP + D-4'-Phosphopantothenate (R03018, EC 2.7.1.33). Catalysed by type I pantothenate kinase: D364_22170.
Step 2: D-4'-Phosphopantothenate <=> (R)-4'-Phosphopantothenoyl-L-cysteine. CTP + D-4'-Phosphopantothenate + L-Cysteine <=> CMP + Diphosphate + (R)-4'-Phosphopantothenoyl-L-cysteine (R04231, EC 6.3.2.5). Catalysed by phosphopantothenoylcysteine decarboxylase / phosphopantothenate---cysteine ligase: D364_20345.
Step 3: (R)-4'-Phosphopantothenoyl-L-cysteine <=> Pantetheine 4'-phosphate. (R)-4'-Phosphopantothenoyl-L-cysteine <=> Pantetheine 4'-phosphate + CO2 (R03269, EC 4.1.1.36). Catalysed by phosphopantothenoylcysteine decarboxylase / phosphopantothenate---cysteine ligase: D364_20345.
Step 4: Pantetheine 4'-phosphate <=> Dephospho-CoA. ATP + Pantetheine 4'-phosphate <=> Diphosphate + Dephospho-CoA (R03035, EC 2.7.7.3). Catalysed by pantetheine-phosphate adenylyltransferase: coaD (D364_20320).
Step 5: Dephospho-CoA <=> CoA. ATP + Dephospho-CoA <=> ADP + CoA (R00130, EC 2.7.1.24). Catalysed by dephospho-CoA kinase: coaE (D364_00485).

[Biotin biosynthesis, pimeloyl-ACP/CoA => biotin (module M00123, complete in this genome)]
Step 1: Pimeloyl-[acyl-carrier protein] <=> 8-Amino-7-oxononanoate. Pimeloyl-[acyl-carrier protein] + L-Alanine <=> 8-Amino-7-oxononanoate + Acyl-carrier protein + CO2 (R10124, EC 2.3.1.47). Catalysed by 8-amino-7-oxononanoate synthase: D364_04180.
Step 2: New starting compound: Pimeloyl-CoA <=> 8-Amino-7-oxononanoate. Pimeloyl-CoA + L-Alanine <=> 8-Amino-7-oxononanoate + CoA + CO2 (R03210, EC 2.3.1.47). Catalysed by 8-amino-7-oxononanoate synthase: D364_04180.
Step 3: 8-Amino-7-oxononanoate <=> 7,8-Diaminononanoate. S-Adenosyl-L-methionine + 8-Amino-7-oxononanoate <=> S-Adenosyl-4-methylthio-2-oxobutanoate + 7,8-Diaminononanoate (R03231, EC 2.6.1.62). Catalysed by adenosylmethionine---8-amino-7-oxononanoate aminotransferase: D364_04170.
Step 4: 7,8-Diaminononanoate <=> Dethiobiotin. ATP + 7,8-Diaminononanoate + CO2 <=> ADP + Orthophosphate + Dethiobiotin (R03182, EC 6.3.3.3). Catalysed by dethiobiotin synthetase: bioD (D364_04190), bioD (D364_08000).
Step 5: Dethiobiotin <=> Biotin. Dethiobiotin + Sulfur donor + 2 S-Adenosyl-L-methionine + 2 e- + 2 H+ <=> Biotin + 2 L-Methionine + 2 5'-Deoxyadenosine (R01078, EC 2.8.1.6). Catalysed by biotin synthase: D364_04175.
